AGORA2 Escherichia coli E2348 69: Glutathione metabolism
Organism: Escherichia coli E2348 69
12 reactions and 24 genes.

- L-cysteinylglycine + H2O => L-cysteine + Glycine in the cytosol. Alanyl Aminopeptidase (Cys-Gly) (EC 3.4.11.1, 3.4.11.2, 3.4.11.23, 3.4.13.-, 3.4.13.18), encoded by (L890_RS07365 or WP_001018194.1) or L890_RS15480 or L890_RS16180 or L890_RS05110 or L890_RS09230 or L890_RS05860 or (L890_RS02120 or WP_000133524.1) or (L890_RS15195 or L890_RS05860).
- ATP + L-cysteine + L-glutamate => ADP + gamma-L-Glutamyl-L-cysteine + H+ + phosphate in the cytosol. Gamma-Glutamylcysteine Synthetase (EC 6.3.2.2), encoded by L890_RS22695 or WP_001130643.1 or WP_000611792.1.
- ATP + gamma-L-Glutamyl-L-cysteine + Glycine => ADP + Reduced glutathione + H+ + phosphate in the cytosol. Glutathione Synthetase (EC 6.3.2.3), encoded by WP_000593260.1 or L890_RS14425.
- 15(S)-HPETE(1-) + 2 Reduced glutathione <=> Oxidized glutathione + H2O + (15S)-15-Hydroxy-5,8,11-cis-13-trans-eicosatetraenoate in the cytosol. Glutathione: 15-HPETE oxidoreductase, encoded by WP_001154183.1 or L890_RS13170.
- 2 Reduced glutathione + NADP+ <=> Oxidized glutathione + H+ + NADPH in the cytosol. glutathione disulfide reductase (EC 1.8.1.7), encoded by L890_RS24480.
- 2 Reduced glutathione + Hydrogen peroxide => Oxidized glutathione + 2 H2O in the cytosol. Glutathione Peroxidase (EC 1.11.1.9), encoded by (L890_RS13170 or WP_001154183.1) or (WP_001154183.1 or L890_RS13170).
- (gamma-Glutamylcysteine)n-glycine + Reduced glutathione <=> [Glu(-Cys)]n+1-Gly + Glycine in the cytosol. Glutathione:poly(4-glutamyl-cysteinyl)glycine 4-glutamylcysteinyltransferase, encoded by WP_000595135.1.
- 5-oxoprolinate + ATP + 2 H2O => ADP + L-glutamate + H+ + phosphate in the cytosol. 5-Oxoproline Amidohydrolase (ATP-Hydrolysing) (Ir) (EC 3.5.2.9), encoded by WP_000105562.1 or L890_RS14370.
- L-3-Cyanoalanine + L-glutamate + H+ <=> gamma-Glutamyl-beta-cyanoalanine + H2O in the cytosol. (5-Glutamyl)-peptide:amino-acid 5-glutamyltransferase (EC 2.3.2.2), encoded by L890_RS19265.
- L-3-Cyanoalanine + L-glutamate + 2 H+ => gamma-Glutamyl-3-aminopropiononitrile + CO2 + H2O in the cytosol. (5-Glutamyl)-peptide:amino-acid 5-glutamyltransferase (EC 2.3.2.2), encoded by L890_RS19265.
- L-cysteinylglycine + L-glutamate => Reduced glutathione + H2O in the cytosol. Gamma-glutamyltransferase (EC 2.3.2.2), encoded by L890_RS19265.
- N1,N8-Bis(glutathionyl)spermidine + Hydroperoxide <=> H2O + ROH + Trypanothione disulfide in the cytosol. trypanothione:hydroperoxide oxidoreductase, encoded by WP_000152307.1 or WP_001068682.1.